One subsystem of AGORA 1.03 Neisseria subflava NJ9703, a genome-scale metabolic model of Neisseria subflava NJ9703: 3 reactions and 2 genes.

1. 6, 7-Dihydropteridine Reductase, EC 1.5.1.34
   6,7-dihydrobiopterin + H+ + NADH -> NAD+ + 5,6,7,8-tetrahydrobiopterin  (cytosol)
   Genes: g.2187.peg.111

2. GTP Cyclohydrolase I, EC 3.5.4.16
   GTP + H2O -> 7,8-dihydroneopterin 3-triphosphate(4-) + Formate + H+  (cytosol)
   Genes: 546268.4.peg.1097

3. NADPH:6, 7-Dihydropteridine Oxidoreductase Ec:1.5.1.34
   6,7-dihydrobiopterin + H+ + NADPH -> NADP+ + 5,6,7,8-tetrahydrobiopterin  (cytosol)
   Genes: g.2187.peg.111

Subsystem: Tetrahydrobiopterin metabolism